Organism: Saccharomyces cerevisiae
Category: Metabolic

## Description
The biosynthesis of cardiolipin (CL) begins in the endoplasmic reticulum. Glycerone phosphate interacts with an NADPH resulting in the release of NADP and glycerol 3-phosphate. Glycerol 3-phosphate reacts with glycerol-3-phosphate O-acyltransferase resulting in the release of 1-acyl-sn-glycerol 3-phosphate (lysophosphatidic acid or LysoPA). The resulting compound reacts with an acyl-CoA via lysophosphatidate acyltransferase, resulting in the release of a phosphatidic acid (PA or 1,2-diacyl-sn-glycerol 3-phosphate). Phosphatidic acid is transported to the mitochondrial outer membrane. Once in, it gets transported into the mitochondrial inner membrane. The phosphatidic acid reacts with cytidine triphosphate through a phosphatidate cytidyltransferase resulting in the release of a CDP-diacylglycerol (CDP-DG). The resulting compound reacts with a glycerol 3-phosphate through a CDP-diacylglycerol-glycerol-3-phosphate 3-phosphatidyltransferase resulting in the release of cytidine monophosphate and phosphatidylglycerophosphate (PGP). PGP reacts with phosphatidylglycerophosphatase GEP4 resulting in the release of phosphatidylglycerol (PG). PG reacts with a CDP-DG through a cardiolipin synthase resulting in the release of CL and cytidine monophosphate. Cardiolipin remodelling begins with the removal of an acyl chain to form 1-monolysocardiolipin (1-MLCL) via the lipase Cld1p. This is followed by the enzyme Taz1p transferring an acyl chain from a phospholipid (e.g. phosphatidylcholine) to reform cardiolipin.

## Proteins
Glycerol-3-phosphate O-acyltransferase 2 (GPT2, P36148); Glycerol-3-phosphate O-acyltransferase 1 (SCT1, P32784); acyl-CoA:lyso-phospholipid acyltransferase (ALE1, Q08548); Probable 1-acyl-sn-glycerol-3-phosphate acyltransferase (SLC1, P33333); Lipase 4 (TGL4, P36165); Lysophosphatidic acid:oleoyl-CoA acyltransferase 1 (LOA1, Q06508); Lipase 5 (TGL5, Q12043); CDP-diacylglycerol--glycerol-3-phosphate 3-phosphatidyltransferase (PGS1, P25578); Phosphatidate cytidylyltransferase, mitochondrial (TAM41, P53230); Phosphatidylglycerophosphatase GEP4, mitochondrial (GEP4, P38812); Protein UPS1, mitochondrial (UPS1, Q05776); Mitochondrial distribution and morphology protein 34 (MDM34, P53083); Phosphatidate cytidylyltransferase (CDS1, P38221); Mitochondrial distribution and morphology protein 35 (MDM35, O60200); Maintenance of mitochondrial morphology protein 1 (MMM1, P41800); Mitochondrial distribution and morphology protein 10 (MDM10, P18409); Mitochondrial distribution and morphology protein 12 (MDM12, Q92328); Cardiolipin synthase (CMP-forming) (CRD1, Q07560); lipase Cldp1 (CENPK1137D_3078, N1P9W4); transacylase Taz1p (CENPK1137D_1833, N1NWI7)

## Metabolites
(2E)-Hexadecenoyl-CoA; 1-MLCL(0:0/16:0/16:0/16:0); 1-palmitoylglycerol 3-phosphate; 2-MLCL(16:0/16:0/16:0/0:0); CDP-DG(14:1(11Z)/16:1(9Z)); CDP-DG(16:1(11Z)/18:0); CL(14:1(11Z)/16:1(9Z)/16:1(11Z)/18:0); Coenzyme A; Cytidine monophosphate; Cytidine triphosphate; Glycerol 3-phosphate; Glycerone phosphate; Hydrogen Ion; NADP; NADPH; PA(14:1(11Z)/16:1(9Z)); PG(14:1(11Z)/16:1(9Z)); PGP(14:1(11Z)/16:1(9Z)); Palmityl-CoA; Phosphate; Pyrophosphate; Water

## Reactions and transport
1. Hydrogen Ion + Glycerone phosphate + NADPH => NADP + Glycerol 3-phosphate
2. (2E)-Hexadecenoyl-CoA + Glycerol 3-phosphate => Coenzyme A + 1-palmitoylglycerol 3-phosphate; enzyme: Glycerol-3-phosphate O-acyltransferase (GPT2, SCT1)
3. Palmityl-CoA + 1-palmitoylglycerol 3-phosphate => Coenzyme A + PA(14:1(11Z)/16:1(9Z)); enzyme: oleoyl-CoA: lysophosphatidate acyltransferase (LOA1, ALE1, TGL4, SLC1, TGL5)
4. Transport: PA(14:1(11Z)/16:1(9Z)) [Mitochondrial Outer Membrane] => PA(14:1(11Z)/16:1(9Z)) [Inner Membrane]; transporter: Ups1/Mdm35p heterodimer (UPS1, MDM35)
5. Transport: PA(14:1(11Z)/16:1(9Z)) [Endoplasmic Reticulum] => PA(14:1(11Z)/16:1(9Z)) [Mitochondrial Outer Membrane]; transporter: ERMES COMPLEX (MMM1, MDM12, MDM10, MDM34)
6. Cytidine triphosphate + Hydrogen Ion + PA(14:1(11Z)/16:1(9Z)) => CDP-DG(14:1(11Z)/16:1(9Z)) + Pyrophosphate; enzyme: Phosphatidate cytidylyltransferase (CDS1, TAM41); EC 2.7.7.41
7. CDP-DG(14:1(11Z)/16:1(9Z)) + Glycerol 3-phosphate => Cytidine monophosphate + Hydrogen Ion + PGP(14:1(11Z)/16:1(9Z)); enzyme: CDP-diacylglycerol--glycerol-3-phosphate 3-phosphatidyltransferase (PGS1); EC 2.7.8.5
8. Water + PGP(14:1(11Z)/16:1(9Z)) => PG(14:1(11Z)/16:1(9Z)) + Phosphate; enzyme: Phosphatidylglycerophosphatase GEP4, mitochondrial (GEP4); EC 3.1.3.27
9. PG(14:1(11Z)/16:1(9Z)) + CDP-DG(16:1(11Z)/18:0) => Cytidine monophosphate + CL(14:1(11Z)/16:1(9Z)/16:1(11Z)/18:0) + Hydrogen Ion; enzyme: Cardiolipin synthase (CMP-forming) (CRD1); EC 2.7.8.41
10. CL(14:1(11Z)/16:1(9Z)/16:1(11Z)/18:0) => CL(14:1(11Z)/16:1(9Z)/16:1(11Z)/18:0) (the change is not specified)
11. CL(14:1(11Z)/16:1(9Z)/16:1(11Z)/18:0) => 1-MLCL(0:0/16:0/16:0/16:0); enzyme: lipase Cldp1 (CENPK1137D_3078)
12. 1-MLCL(0:0/16:0/16:0/16:0) => 2-MLCL(16:0/16:0/16:0/0:0)
13. 2-MLCL(16:0/16:0/16:0/0:0) => 2-MLCL(16:0/16:0/16:0/0:0) (the change is not specified)
14. 2-MLCL(16:0/16:0/16:0/0:0) => CL(14:1(11Z)/16:1(9Z)/16:1(11Z)/18:0); enzyme: transacylase Taz1p (CENPK1137D_1833)

Pathway: Cardiolipin Biosynthesis CL(14:1(11Z)/16:1(9Z)/16:1(11Z)/18:0) (SMP0009295, PW010153)